One subsystem of Pseudomonas_E_sp_S8_bc07_testmultiplegenomes (TheMEMOLab/SalmonMicrobialGenomeAtlas_SMGA), a genome-scale metabolic model of an organism or community that the file does not name: 5 reactions and 5 genes.
The model file names no subsystems; reactions are grouped by the subsystem or pathway that their identifiers have in BiGG, VMH, KEGG or MetaCyc, so a group may be only a fragment of its pathway.

1. D Fructose 1 6 bisphosphate 1 phosphohydrolase, EC 3.1.3.11
   H2O + D-Fructose 1,6-bisphosphate → Phosphate + D-Fructose 6-phosphate  (cytosol)
   Genes: Pseudomonas_E_sp._S8_bc07__testmultiplegenomes.RAST.CDS.4078 or Pseudomonas_E_sp._S8_bc07__testmultiplegenomes.RAST.CDS.4079

2. D fructose 1 6 bisphosphate D glyceraldehyde 3 phosphate lyase glycerone phosphate forming, EC 4.1.2.13
   D-Fructose 1,6-bisphosphate ⇌ Dihydroxyacetone phosphate + Glyceraldehyde 3-phosphate  (cytosol)
   Genes: Pseudomonas_E_sp._S8_bc07__testmultiplegenomes.RAST.CDS.5015

3. S Formylglutathione hydrolase, EC 3.1.2.12
   H2O + S-Formylglutathione ⇌ H+ + Reduced glutathione + Formate  (cytosol)
   Genes: Pseudomonas_E_sp._S8_bc07__testmultiplegenomes.RAST.CDS.3184

4. S hydroxymethylglutathione synthase, EC 4.4.1.22
   Reduced glutathione + Formaldehyde ⇌ Hydroxymethylglutathione  (cytosol)
   Genes: unknown gene

5. S hydroxymethylglutathione dehydrogenase, EC 1.-.-.-, 1.1.1.284
   NAD+ + Hydroxymethylglutathione ⇌ H+ + NADH + S-Formylglutathione  (cytosol)
   Genes: Pseudomonas_E_sp._S8_bc07__testmultiplegenomes.RAST.CDS.3185

Genes: Pseudomonas_E_sp._S8_bc07__testmultiplegenomes.RAST.CDS.3184, Pseudomonas_E_sp._S8_bc07__testmultiplegenomes.RAST.CDS.4078, Pseudomonas_E_sp._S8_bc07__testmultiplegenomes.RAST.CDS.4079, Pseudomonas_E_sp._S8_bc07__testmultiplegenomes.RAST.CDS.5015, Pseudomonas_E_sp._S8_bc07__testmultiplegenomes.RAST.CDS.3185

Subsystem: Methane metabolism